Pathway: Biosynthesis of secondary metabolites - Cytobacillus gottheilii (part 2 of 3)
KEGG pathway cgot01110
Organism: Cytobacillus gottheilii (Prokaryotes > Bacteria > Bacilli > Cytobacillus)
The steps and any description are KEGG's general ones. This genome's genes are matched to them by orthology.
Only part of this genome's gene assignments is listed here.

Heme biosynthesis, plants and bacteria, glutamate => heme (module M00121, partly present):
6. Hydroxymethylbilane <=> Uroporphyrinogen III. Reaction R03165 (J1899_16310, cobA), as in step 5 of module M00846.
7. Uroporphyrinogen III <=> Coproporphyrinogen III. Uroporphyrinogen III <=> Coproporphyrinogen III + 4 CO2 (R03197, EC 4.1.1.37). Catalysed by uroporphyrinogen decarboxylase: hemE (J1899_07070).
8. Coproporphyrinogen III <=> Protoporphyrinogen IX. Coproporphyrinogen III + Oxygen <=> Protoporphyrinogen IX + 2 CO2 + 2 H2O (R03220, EC 1.3.3.3). Catalysed by coproporphyrinogen III oxidase: hemF (J1899_19135). Alternatively: Coproporphyrinogen III + 2 S-Adenosyl-L-methionine <=> Protoporphyrinogen IX + 2 CO2 + 2 L-Methionine + 2 5'-Deoxyadenosine (R06895, EC 1.3.98.3). Catalysed by oxygen-independent coproporphyrinogen III oxidase: J1899_06925, J1899_15465.
9. Protoporphyrinogen IX <=> Protoporphyrin. Protoporphyrinogen IX + 3 Oxygen <=> Protoporphyrin + 3 Hydrogen peroxide (R03222, EC 1.3.3.4). Catalysed by protoporphyrinogen/coproporphyrinogen III oxidase: hemG (J1899_04730), hemY (J1899_07080).
10. Protoporphyrin <=> Heme. Protoporphyrin + Fe2+ <=> Heme + 2 H+ (R00310, EC 4.98.1.1). Catalysed by protoporphyrin/coproporphyrin ferrochelatase: hemH (J1899_07075).

Ornithine-ammonia cycle (module M00978, partly present):
1. Ammonia <=> L-Glutamine. ATP + L-Glutamate + Ammonia <=> ADP + Orthophosphate + L-Glutamine (R00253, EC 6.3.1.2). Catalysed by glutamine synthetase: glnA (J1899_10190).
2. L-Glutamine <=> Carbamoyl phosphate. 2 ATP + L-Glutamine + HCO3- + H2O <=> 2 ADP + Orthophosphate + L-Glutamate + Carbamoyl phosphate (R00575, EC 6.3.5.5). Catalysed by carbamoyl-phosphate synthase large subunit: J1899_07435, carB (J1899_09310); carbamoyl-phosphate synthase small subunit: J1899_07430, carA (J1899_09305).
3. Carbamoyl phosphate <=> L-Citrulline. Carbamoyl phosphate + L-Ornithine <=> Orthophosphate + L-Citrulline (R01398, EC 2.1.3.3). Catalysed by ornithine carbamoyltransferase: argF (J1899_07440).
4. L-Citrulline <=> N-(L-Arginino)succinate. ATP + L-Citrulline + L-Aspartate <=> AMP + Diphosphate + N-(L-Arginino)succinate (R01954, EC 6.3.4.5). Catalysed by argininosuccinate synthase: J1899_16905.
5. N-(L-Arginino)succinate <=> L-Arginine. N-(L-Arginino)succinate <=> Fumarate + L-Arginine (R01086, EC 4.3.2.1). Catalysed by argininosuccinate lyase: argH (J1899_16900).
6. L-Arginine <=> CO2 + Ammonia. Reaction R13308.

Glyoxylate cycle (module M00012, partly present):
1. Acetyl-CoA + Oxaloacetate <=> Citrate. Citrate + CoA <=> Acetyl-CoA + H2O + Oxaloacetate (R00351, EC 2.3.3.1, 2.3.3.5). Catalysed by citrate synthase: mmgD (J1899_11880), citZ (J1899_16790).
2. Citrate <=> cis-Aconitate. Citrate <=> cis-Aconitate + H2O (R01325, EC 4.2.1.3). Catalysed by aconitate hydratase: acnA (J1899_11525).
3. cis-Aconitate <=> Isocitrate. Isocitrate <=> cis-Aconitate + H2O (R01900, EC 4.2.1.3). Catalysed by aconitate hydratase: acnA.
4. Isocitrate <=> Glyoxylate. Reaction R00479.
5. Acetyl-CoA + Glyoxylate => (S)-Malate. Reaction R00472 or R00473 then R10612.
6. (S)-Malate <=> Oxaloacetate. (S)-Malate + NAD+ <=> Oxaloacetate + NADH + H+ (R00342, EC 1.1.1.37). Catalysed by malate dehydrogenase: mdh (J1899_16780).

Phenylalanine biosynthesis, chorismate => phenylpyruvate => phenylalanine (module M00024, partly present):
1. Chorismate <=> Prephenate (R01715, EC 5.4.99.5). Catalysed by chorismate mutase: aroH (J1899_14150); chorismate mutase: J1899_16105; 3-deoxy-7-phosphoheptulonate synthase / chorismate mutase: J1899_17130.
2. Prephenate <=> Phenylpyruvate. Prephenate <=> Phenylpyruvate + H2O + CO2 (R01373, EC 4.2.1.51). Catalysed by prephenate dehydratase: pheA (J1899_16100).
3. Phenylpyruvate <=> L-Phenylalanine. L-Phenylalanine + 2-Oxoglutarate <=> Phenylpyruvate + L-Glutamate (R00694, EC 2.6.1.1, 2.6.1.9). Catalysed by aspartate aminotransferase: J1899_14005; histidinol-phosphate aminotransferase: J1899_14145.

Trehalose biosynthesis, D-glucose-1P => trehalose (module M00565, partly present):
1. D-Glucose 1-phosphate <=> ADP-glucose. ATP + D-Glucose 1-phosphate <=> Diphosphate + ADP-glucose (R00948, EC 2.7.7.27). Catalysed by glucose-1-phosphate adenylyltransferase: J1899_17690, J1899_17695.
2. ADP-glucose <=> Amylose. ADP-glucose + Amylose <=> ADP + Amylose (R02421, EC 2.4.1.21). Catalysed by starch synthase: glgA (J1899_17685).
3. Amylose <=> Starch (R02110, EC 2.4.1.18). Catalysed by 1,4-alpha-glucan branching enzyme: glgB (J1899_17700).
4. Starch <=> Maltodextrin. Reaction R11261.
5. Maltodextrin <=> 1-alpha-D-[(1->4)-alpha-D-Glucosyl](n-1)-alpha-D-glucopyranoside. Reaction R01824.
6. 1-alpha-D-[(1->4)-alpha-D-Glucosyl](n-1)-alpha-D-glucopyranoside <=> alpha,alpha-Trehalose. Reaction R11256.

Further reactions:
- trans,trans-Farnesyl diphosphate <=> Presqualene diphosphate. 2 trans,trans-Farnesyl diphosphate <=> Diphosphate + Presqualene diphosphate (R00702, EC 2.5.1.21, 2.5.1.96). Catalysed by farnesyl-diphosphate farnesyltransferase: J1899_04780; 4,4'-diapophytoene synthase: J1899_01865.
- Presqualene diphosphate <=> Squalene. Presqualene diphosphate + NADPH + H+ <=> Diphosphate + Squalene + NADP+ (R02872, EC 2.5.1.21). Catalysed by farnesyl-diphosphate farnesyltransferase: J1899_04780.
- 3-Oxo-OPC8-CoA <=> OPC6-CoA. OPC6-CoA + Acetyl-CoA <=> CoA + 3-Oxo-OPC8-CoA (R07891, EC 2.3.1.16). Catalysed by acetyl-CoA acyltransferase: J1899_18915.
- 3-Oxo-OPC6-CoA <=> OPC4-CoA. OPC4-CoA + Acetyl-CoA <=> CoA + 3-Oxo-OPC6-CoA (R07895, EC 2.3.1.16). Catalysed by acetyl-CoA acyltransferase: J1899_18915.
- 3-Oxo-OPC4-CoA <=> (+)-7-Isojasmonic acid CoA. (+)-7-Isojasmonic acid CoA + Acetyl-CoA <=> CoA + 3-Oxo-OPC4-CoA (R07899, EC 2.3.1.16). Catalysed by acetyl-CoA acyltransferase: J1899_18915.
- 15-cis-Phytoene <=> all-trans-Phytofluene. 15-cis-Phytoene + Acceptor <=> all-trans-Phytofluene + Reduced acceptor (R09692, EC 1.3.99.28, 1.3.99.29, 1.3.99.31). Catalysed by phytoene desaturase: crtI (J1899_01860).
- all-trans-Phytofluene <=> all-trans-zeta-Carotene. all-trans-Phytofluene + Acceptor <=> all-trans-zeta-Carotene + Reduced acceptor (R04787, EC 1.3.99.28, 1.3.99.29, 1.3.99.31). Catalysed by phytoene desaturase: crtI.
- all-trans-zeta-Carotene <=> all-trans-Neurosporene. all-trans-zeta-Carotene + Reduced acceptor + Oxygen <=> all-trans-Neurosporene + 2 H2O + Acceptor (R04798, EC 1.3.99.26, 1.3.99.28, 1.3.99.31). Catalysed by phytoene desaturase: crtI.
- all-trans-Neurosporene <=> Lycopene. all-trans-Neurosporene + Reduced acceptor + Oxygen <=> Lycopene + Acceptor + 2 H2O (R04800, EC 1.3.99.26, 1.3.99.31). Catalysed by phytoene desaturase: crtI.
- Acetyl-CoA <=> Acetoacetyl-CoA. 2 Acetyl-CoA <=> CoA + Acetoacetyl-CoA (R00238, EC 2.3.1.16, 2.3.1.9). Catalysed by acetyl-CoA C-acetyltransferase: J1899_06560, J1899_21095; acetyl-CoA acyltransferase: J1899_18915.
- 2-Phosphoglycolate <=> Glycolate. 2-Phosphoglycolate + H2O <=> Glycolate + Orthophosphate (R01334, EC 3.1.3.18). Catalysed by phosphoglycolate phosphatase: J1899_04105, J1899_18375.
- Glycolate + Oxygen <=> Glyoxylate + Hydrogen peroxide (R00475, EC 1.1.3.15). Catalysed by glycolate dehydrogenase FAD-linked subunit: glcD (J1899_08480); glycolate dehydrogenase iron-sulfur subunit: J1899_08475.
- Hydrogen peroxide <=> Oxygen. 2 Hydrogen peroxide <=> Oxygen + 2 H2O (R00009, EC 1.11.1.6). Catalysed by catalase: J1899_03860, J1899_04365, katA (J1899_11425), J1899_13075.
- Glycine <=> L-Serine. 5,10-Methylenetetrahydrofolate + Glycine + H2O <=> Tetrahydrofolate + L-Serine (R00945, EC 2.1.2.1). Catalysed by glycine hydroxymethyltransferase: J1899_20935.
- Hydroxypyruvate <=> D-Glycerate. D-Glycerate + NAD+ <=> Hydroxypyruvate + NADH + H+ (R01388, EC 1.1.1.26). Catalysed by glyoxylate reductase: J1899_02455.
- Glycine <=> Ammonia. Glycine + Tetrahydrofolate + NAD+ <=> 5,10-Methylenetetrahydrofolate + Ammonia + CO2 + NADH + H+ (R01221, EC 1.4.1.27). Catalysed by glycine cleavage system P protein (glycine dehydrogenase) subunit 1: gcvPA (J1899_14995); glycine cleavage system P protein (glycine dehydrogenase) subunit 2: gcvPB (J1899_14990); dihydrolipoyl dehydrogenase: lpdA (J1899_08835), lpdA (J1899_11710), lpdA (J1899_14780), lpdA (J1899_17425); glycine cleavage system T protein (aminomethyltransferase): gcvT (J1899_15000); glycine cleavage system H protein: gcvH (J1899_18900).
- 2-Methoxy-6-all-trans-polyprenyl-1,4-benzoquinol <=> 5-Methoxy-2-methyl-3-(all-trans-polyprenyl)benzene-1,4-diol. S-Adenosyl-L-methionine + 2-Methoxy-6-all-trans-polyprenyl-1,4-benzoquinol <=> S-Adenosyl-L-homocysteine + 5-Methoxy-2-methyl-3-(all-trans-polyprenyl)benzene-1,4-diol (R09737, EC 2.1.1.201). Catalysed by demethylmenaquinone methyltransferase / 2-methoxy-6-polyprenyl-1,4-benzoquinol methylase: J1899_14180.
- Indoleglycerol phosphate <=> Indole. Indoleglycerol phosphate <=> Indole + D-Glyceraldehyde 3-phosphate (R02340, EC 4.2.1.20). Catalysed by tryptophan synthase alpha chain: J1899_13085; tryptophan synthase beta chain: trpB.
- L-Methionine <=> S-Adenosyl-L-methionine. Orthophosphate + Diphosphate + S-Adenosyl-L-methionine <=> ATP + L-Methionine + H2O (R00177, EC 2.5.1.6). Catalysed by S-adenosylmethionine synthetase: J1899_17535.
- dTDP-4-dehydro-beta-L-rhamnose <=> dTDP-L-rhamnose. dTDP-L-rhamnose + NADP+ <=> dTDP-4-dehydro-beta-L-rhamnose + NADPH + H+ (R02777, EC 1.1.1.133). Catalysed by dTDP-4-dehydrorhamnose reductase: J1899_11200.
- Fe-coproporphyrin III <=> Heme. Fe-coproporphyrin III + 2 S-Adenosyl-L-methionine <=> Heme + 2 CO2 + 2 5'-Deoxyadenosine + 2 L-Methionine (R12002, EC 1.3.98.6). Catalysed by AdoMet-dependent heme synthase: J1899_18220.
- Fe-coproporphyrin III <=> Heme. Fe-coproporphyrin III + 2 Hydrogen peroxide <=> Heme + 2 CO2 + 4 H2O (R11522, EC 1.3.98.5). Catalysed by hydrogen peroxide-dependent heme synthase: J1899_21190.
- L-Arogenate <=> L-Phenylalanine. L-Arogenate <=> L-Phenylalanine + H2O + CO2 (R00691, EC 4.2.1.51). Catalysed by prephenate dehydratase: pheA.
- Presqualene diphosphate <=> 4,4'-Diapophytoene. Presqualene diphosphate <=> 4,4'-Diapophytoene + Diphosphate (R09793, EC 2.5.1.96). Catalysed by 4,4'-diapophytoene synthase: J1899_01865.
- Glucosyl-4,4'-diaponeurosporenoate <=> Staphyloxanthin (R07656, EC 2.3.1.-). Catalysed by glycosyl-4,4'-diaponeurosporenoate acyltransferase: J1899_01880.
- trans,trans-Farnesyl diphosphate <=> di-trans,poly-cis-Undecaprenyl diphosphate. trans,trans-Farnesyl diphosphate + 8 Isopentenyl diphosphate <=> di-trans,poly-cis-Undecaprenyl diphosphate + 8 Diphosphate (R06447, EC 2.5.1.31). Catalysed by undecaprenyl diphosphate synthase: J1899_09830.
- trans,trans-Farnesyl diphosphate <=> all-trans-Heptaprenyl diphosphate. trans,trans-Farnesyl diphosphate + 4 Isopentenyl diphosphate <=> all-trans-Heptaprenyl diphosphate + 4 Diphosphate (R09247, EC 2.5.1.30). Catalysed by heptaprenyl diphosphate synthase component 1: J1899_14185; heptaprenyl diphosphate synthase component 2: hepT (J1899_14175).
- Acyl-carrier protein + Malonyl-CoA <=> Malonyl-[acyl-carrier protein]. Malonyl-CoA + Acyl-carrier protein <=> CoA + Malonyl-[acyl-carrier protein] (R01626, EC 2.3.1.39). Catalysed by [acyl-carrier-protein] S-malonyltransferase: fabD (J1899_09460).
- Acetyl-CoA <=> Malonyl-CoA. ATP + Acetyl-CoA + HCO3- <=> ADP + Orthophosphate + Malonyl-CoA (R00742, EC 6.4.1.2). Catalysed by acetyl-CoA carboxylase, biotin carboxylase subunit: J1899_09095, accC (J1899_14870); acetyl-CoA carboxylase carboxyl transferase subunit alpha: accA (J1899_16820); acetyl-CoA carboxylase carboxyl transferase subunit beta: J1899_16825; acetyl-CoA carboxylase biotin carboxyl carrier protein: J1899_09100.
- Acetaldehyde <=> Acetate. Acetaldehyde + NAD+ + H2O <=> Acetate + NADH + H+ (R00710, EC 1.2.1.3). Catalysed by aldehyde dehydrogenase (NAD+): J1899_05065, J1899_12310, J1899_19185.
- Acetate <=> Acetyl-CoA. ATP + Acetate + CoA <=> AMP + Diphosphate + Acetyl-CoA (R00235, EC 6.2.1.1). Catalysed by acetyl-CoA synthetase: J1899_16970, acsA (J1899_17095).
- Propanoyl-CoA + Acetyl-CoA <=> 2-Methylacetoacetyl-CoA. Propanoyl-CoA + Acetyl-CoA <=> CoA + 2-Methylacetoacetyl-CoA (R00927, EC 2.3.1.16). Catalysed by acetyl-CoA acyltransferase: J1899_18915.
- cis-beta-D-Glucosyl-2-hydroxycinnamate <=> cis-2-Hydroxycinnamate. cis-beta-D-Glucosyl-2-hydroxycinnamate + H2O <=> cis-2-Hydroxycinnamate + D-Glucose (R04998, EC 3.2.1.21). Catalysed by beta-glucosidase: J1899_02325.
- Malonyl-CoA <=> Dodecanoyl-[acyl-carrier protein]. Malonyl-CoA + Acetyl-CoA <=> Dodecanoyl-[acyl-carrier protein] (R11671). Catalysed by 3-oxoacyl-[acyl-carrier protein] reductase: J1899_05060, J1899_06545, fabG (J1899_09465), J1899_10025, J1899_11960, J1899_13335; enoyl-[acyl-carrier protein] reductase I: fabI (J1899_07645); [acyl-carrier-protein] S-malonyltransferase: fabD.
- L-Aspartate <=> Oxaloacetate. L-Aspartate + 2-Oxoglutarate <=> Oxaloacetate + L-Glutamate (R00355, EC 2.6.1.1). Catalysed by aspartate aminotransferase: J1899_14005.
- Oxaloacetate <=> Phosphoenolpyruvate. ATP + Oxaloacetate <=> ADP + Phosphoenolpyruvate + CO2 (R00341, EC 4.1.1.49). Catalysed by phosphoenolpyruvate carboxykinase (ATP): pckA (J1899_17545).
- Glycerone phosphate <=> sn-Glycerol 1-phosphate. sn-Glycerol 1-phosphate + NAD+ <=> Glycerone phosphate + NADH + H+ (R05679, EC 1.1.1.261). Catalysed by glycerol-1-phosphate dehydrogenase [NAD(P)+]: J1899_10955.
- Heptaprenylglycerol <=> Diacetylheptaprenylglycerol. Heptaprenylglycerol + 2 Acetyl-CoA <=> Diacetylheptaprenylglycerol + 2 CoA (R12701, EC 2.3.1.-). Catalysed by heptaprenylglycerol acetyltransferase: J1899_19630.
- Glycerone phosphate <=> sn-Glycerol 1-phosphate. sn-Glycerol 1-phosphate + NADP+ <=> Glycerone phosphate + NADPH + H+ (R05680, EC 1.1.1.261). Catalysed by glycerol-1-phosphate dehydrogenase [NAD(P)+]: J1899_10955.
- Pyruvate <=> Phosphoenolpyruvate. ATP + Pyruvate <=> ADP + Phosphoenolpyruvate (R00200, EC 2.7.1.40). Catalysed by pyruvate kinase: pyk (J1899_16810).
- Pyruvate <=> Acetyl-CoA. Pyruvate + CoA + NAD+ <=> Acetyl-CoA + CO2 + NADH + H+ (R00209, EC 1.2.1.104). Catalysed by pyruvate dehydrogenase E1 component subunit alpha: pdhA (J1899_08820); pyruvate dehydrogenase E1 component subunit beta: J1899_08825; dihydrolipoyl dehydrogenase: lpdA; pyruvate dehydrogenase E2 component (dihydrolipoyllysine-residue acetyltransferase): J1899_08830, J1899_17430.
- Pyruvate <=> Acetyl-CoA. 2 Reduced ferredoxin + Acetyl-CoA + CO2 + 2 H+ <=> 2 Oxidized ferredoxin + Pyruvate + CoA (R01196, EC 1.2.7.11). Catalysed by 2-oxoglutarate/2-oxoacid ferredoxin oxidoreductase subunit alpha: J1899_10080; 2-oxoglutarate/2-oxoacid ferredoxin oxidoreductase subunit beta: J1899_10085.
- L-Tyrosine <=> 3-(4-Hydroxyphenyl)pyruvate. L-Tyrosine + 2-Oxoglutarate <=> 3-(4-Hydroxyphenyl)pyruvate + L-Glutamate (R00734, EC 2.6.1.1, 2.6.1.9). Catalysed by aspartate aminotransferase: J1899_14005; histidinol-phosphate aminotransferase: J1899_14145.
- Dimethylallyl diphosphate <=> tRNA containing 6-isopentenyladenosine. Dimethylallyl diphosphate + tRNA adenine <=> Diphosphate + tRNA containing 6-isopentenyladenosine (R01122, EC 2.5.1.75). Catalysed by tRNA dimethylallyltransferase: miaA (J1899_10155).
- Dimethylallyl diphosphate <=> 1-Hydroxy-2-methyl-2-butenyl 4-diphosphate. Dimethylallyl diphosphate + 2 Oxidized ferredoxin + H2O <=> 1-Hydroxy-2-methyl-2-butenyl 4-diphosphate + 2 Reduced ferredoxin + 2 H+ (R08210, EC 1.17.7.4). Catalysed by 4-hydroxy-3-methylbut-2-en-1-yl diphosphate reductase: J1899_15280.
- Menaquinone <=> Menaquinol. Menaquinone + H+ + NADH <=> Menaquinol + NAD+ (R02964, EC 1.6.5.2). Catalysed by NAD(P)H dehydrogenase (quinone): J1899_05455.
- Phylloquinol <=> Phylloquinone. Phylloquinone + NADH + H+ <=> Phylloquinol + NAD+ (R03816, EC 1.6.5.2). Catalysed by NAD(P)H dehydrogenase (quinone): J1899_05455.
- L-Valine <=> 3-Methyl-2-oxobutanoic acid. L-Valine + H2O + NAD+ <=> 3-Methyl-2-oxobutanoic acid + Ammonia + NADH + H+ (R01434, EC 1.4.1.9). Catalysed by leucine dehydrogenase: bcd (J1899_14790).
- L-Isoleucine <=> (S)-3-Methyl-2-oxopentanoic acid. L-Isoleucine + NAD+ + H2O <=> (S)-3-Methyl-2-oxopentanoic acid + Ammonia + NADH + H+ (R02196, EC 1.4.1.9). Catalysed by leucine dehydrogenase: bcd.
- 2-Oxoglutarate <=> Succinyl-CoA. 2 Reduced ferredoxin + Succinyl-CoA + CO2 + 2 H+ <=> 2 Oxidized ferredoxin + 2-Oxoglutarate + CoA (R01197, EC 1.2.7.11, 1.2.7.3). Catalysed by 2-oxoglutarate/2-oxoacid ferredoxin oxidoreductase subunit alpha: J1899_10080; 2-oxoglutarate/2-oxoacid ferredoxin oxidoreductase subunit beta: J1899_10085.
- 2-Oxoglutarate <=> Succinyl-CoA. 2-Oxoglutarate + CoA + NAD+ <=> Succinyl-CoA + CO2 + NADH + H+ (R08549, EC 1.2.1.105). Catalysed by 2-oxoglutarate dehydrogenase E1 component: J1899_11700, J1899_12480; dihydrolipoyl dehydrogenase: lpdA; 2-oxoglutarate dehydrogenase E2 component (dihydrolipoamide succinyltransferase): odhB (J1899_11695), odhB (J1899_12475).
- L-Glutamate <=> 2-Oxoglutarate. 2 L-Glutamate + NADP+ <=> L-Glutamine + 2-Oxoglutarate + NADPH + H+ (R00114, EC 1.4.1.13). Catalysed by glutamate synthase (NADPH) large chain: J1899_04905.
- L-Glutamate <=> N-Acetyl-L-glutamate. Acetyl-CoA + L-Glutamate <=> CoA + N-Acetyl-L-glutamate (R00259, EC 2.3.1.1). Catalysed by glutamate N-acetyltransferase / amino-acid N-acetyltransferase: argJ (J1899_07415).
- N-Acetyl-L-glutamate <=> N-Acetyl-L-glutamate 5-phosphate. ATP + N-Acetyl-L-glutamate <=> ADP + N-Acetyl-L-glutamate 5-phosphate (R02649, EC 2.7.2.8). Catalysed by acetylglutamate kinase: argB (J1899_07420).
- Links L-2,4-Diaminobutanoate and 1,3-Diaminopropane. L-2,4-Diaminobutanoate <=> 1,3-Diaminopropane + CO2 (R07650, EC 4.1.1.86). Catalysed by L-2,4-diaminobutyrate decarboxylase: J1899_02745.
- Uroporphyrinogen I <=> Coproporphyrinogen I. Uroporphyrinogen I <=> Coproporphyrinogen I + 4 CO2 (R04972, EC 4.1.1.37). Catalysed by uroporphyrinogen decarboxylase: hemE.
- Coproporphyrinogen III <=> Coproporphyrin III. Coproporphyrinogen III + 3 Oxygen <=> Coproporphyrin III + 3 Hydrogen peroxide (R04178, EC 1.3.3.15). Catalysed by protoporphyrinogen/coproporphyrinogen III oxidase: hemG, hemY.
- Heme <=> Heme O. Heme + H2O + trans,trans-Farnesyl diphosphate <=> Heme O + Diphosphate (R07411, EC 2.5.1.141). Catalysed by heme o synthase: J1899_08960, J1899_12395.
- Heme O <=> Heme A. Heme O + H2O + 2 Acceptor <=> Heme A + 2 Reduced acceptor (R07412, EC 1.17.99.9). Catalysed by heme a synthase: J1899_08955.
- 3-Phospho-D-glycerate <=> 3-Phospho-D-glyceroyl phosphate. ATP + 3-Phospho-D-glycerate <=> ADP + 3-Phospho-D-glyceroyl phosphate (R01512, EC 2.7.2.3). Catalysed by phosphoglycerate kinase: J1899_19510.
- 3-Phospho-D-glycerate <=> 3-Phosphonooxypyruvate. 3-Phospho-D-glycerate + NAD+ <=> 3-Phosphonooxypyruvate + NADH + H+ (R01513, EC 1.1.1.95). Catalysed by D-3-phosphoglycerate dehydrogenase / 2-oxoglutarate reductase: J1899_02260, J1899_04480, J1899_04650, J1899_14360, J1899_17450.
- L-Serine <=> Pyruvate. L-Serine <=> Pyruvate + Ammonia (R00220, EC 4.3.1.17, 4.3.1.19). Catalysed by L-serine dehydratase: sdaAB (J1899_11290), sdaAA (J1899_11295); threonine dehydratase: ilvA (J1899_13585).
- O-Phospho-L-serine <=> 3-Phosphonooxypyruvate. O-Phospho-L-serine + 2-Oxoglutarate <=> 3-Phosphonooxypyruvate + L-Glutamate (R04173, EC 2.6.1.52). Catalysed by phosphoserine aminotransferase: serC (J1899_07025).
- L-Cystathionine <=> L-Cysteine. L-Cystathionine + H2O <=> L-Cysteine + Ammonia + 2-Oxobutanoate (R01001, EC 4.4.1.1). Catalysed by cystathionine gamma-lyase / homocysteine desulfhydrase: J1899_15725.
- L-Cystathionine <=> L-Homocysteine. L-Cystathionine + H2O <=> L-Homocysteine + Ammonia + Pyruvate (R01286, EC 4.4.1.13). Catalysed by cysteine-S-conjugate beta-lyase: J1899_18050.
- 2-(2'-Methylthio)ethylmalic acid <=> 3-(2'-Methylthio)ethylmalic acid (R08620, EC 4.2.1.170). Catalysed by 3-isopropylmalate/(R)-2-methylmalate dehydratase large subunit: leuC.
- 2-Oxo-5-methylthiopentanoic acid <=> Homomethionine. 2-Oxo-5-methylthiopentanoic acid + L-Amino acid <=> Homomethionine + 2-Oxo acid (R08622, EC 2.6.1.-). Catalysed by branched-chain amino acid aminotransferase: J1899_12150.
- D-Glycerate <=> 2-Phospho-D-glycerate. D-Glycerate + ATP <=> 2-Phospho-D-glycerate + ADP (R08572, EC 2.7.1.165). Catalysed by glycerate 2-kinase: J1899_11795.
- 2-Phospho-D-glycerate <=> Phosphoenolpyruvate. 2-Phospho-D-glycerate <=> Phosphoenolpyruvate + H2O (R00658, EC 4.2.1.11). Catalysed by enolase 1/2/3: eno (J1899_19495).
- 2-Phospho-D-glycerate <=> 3-Phospho-D-glycerate (R01518, EC 5.4.2.11, 5.4.2.12). Catalysed by 2,3-bisphosphoglycerate-dependent phosphoglycerate mutase: J1899_01295, J1899_04440, J1899_14665; 2,3-bisphosphoglycerate-independent phosphoglycerate mutase: J1899_19500.
- Ammonia <=> L-Glutamine. L-Glutamine + H2O <=> L-Glutamate + Ammonia (R00256, EC 3.5.1.2, 6.3.5.5). Catalysed by carbamoyl-phosphate synthase large subunit: J1899_07435, carB; carbamoyl-phosphate synthase small subunit: J1899_07430, carA; phosphoribosylformylglycinamidine synthase subunit PurQ / glutaminase: purQ (J1899_02650).
- L-Proline <=> (S)-1-Pyrroline-5-carboxylate. L-Proline + NAD+ <=> (S)-1-Pyrroline-5-carboxylate + NADH + H+ (R01248, EC 1.5.1.2). Catalysed by pyrroline-5-carboxylate reductase: proC (J1899_06515), proC (J1899_14635).
- L-Proline <=> (S)-1-Pyrroline-5-carboxylate. L-Proline + NADP+ <=> (S)-1-Pyrroline-5-carboxylate + NADPH + H+ (R01251, EC 1.5.1.2). Catalysed by pyrroline-5-carboxylate reductase: proC.
- L-Proline <=> (S)-1-Pyrroline-5-carboxylate. L-Proline + Quinone <=> (S)-1-Pyrroline-5-carboxylate + Hydroquinone (R01253, EC 1.5.5.2). Catalysed by proline dehydrogenase: J1899_04715, J1899_18930.
- ATP + Glycerol <=> ADP + sn-Glycerol 3-phosphate (R00847, EC 2.7.1.30). Catalysed by glycerol kinase: glpK (J1899_21715).
- Links D-Glyceraldehyde and D-Glycerate. D-Glyceraldehyde + NAD+ + H2O <=> D-Glycerate + NADH + H+ (R01752, EC 1.2.1.3). Catalysed by aldehyde dehydrogenase (NAD+): J1899_05065, J1899_12310, J1899_19185.
- CDP-diacylglycerol <=> Phosphatidylserine. CDP-diacylglycerol + L-Serine <=> CMP + Phosphatidylserine (R01800, EC 2.7.8.8). Catalysed by CDP-diacylglycerol---serine O-phosphatidyltransferase: pssA (J1899_12890), pssA (J1899_15575).
- Phosphatidylserine <=> Phosphatidylethanolamine. Phosphatidylserine <=> Phosphatidylethanolamine + CO2 (R02055, EC 4.1.1.65). Catalysed by phosphatidylserine decarboxylase: J1899_15570.
- Phosphatidate <=> CDP-diacylglycerol. CTP + Phosphatidate <=> Diphosphate + CDP-diacylglycerol (R01799, EC 2.7.7.41). Catalysed by phosphatidate cytidylyltransferase: J1899_09835.
- Phosphatidate <=> 1-Acyl-sn-glycerol 3-phosphate. Phosphatidate + CoA <=> 1-Acyl-sn-glycerol 3-phosphate + Acyl-CoA (R02241, EC 2.3.1.51). Catalysed by 1-acyl-sn-glycerol-3-phosphate acyltransferase: J1899_03745, J1899_14260.
- 1,2-Diacyl-sn-glycerol <=> Phosphatidate. ATP + 1,2-Diacyl-sn-glycerol <=> ADP + Phosphatidate (R02240, EC 2.7.1.107). Catalysed by diacylglycerol kinase (ATP): J1899_02845.
- ADP <=> ATP. ATP + NDP <=> ADP + Nucleoside triphosphate (R00331, EC 2.7.4.6). Catalysed by nucleoside-diphosphate kinase: ndk (J1899_14170).
- L-Ornithine <=> L-Glutamate 5-semialdehyde. L-Ornithine + 2-Oxoglutarate <=> L-Glutamate 5-semialdehyde + L-Glutamate (R00667, EC 2.6.1.13). Catalysed by ornithine--oxo-acid transaminase: J1899_18025.
- N-Acetyl-L-glutamate 5-semialdehyde <=> N-Acetyl-L-glutamate 5-phosphate. N-Acetyl-L-glutamate 5-semialdehyde + Orthophosphate + NADP+ <=> N-Acetyl-L-glutamate 5-phosphate + NADPH + H+ (R03443, EC 1.2.1.38). Catalysed by N-acetyl-gamma-glutamyl-phosphate reductase: J1899_07410.
- S-Adenosylmethioninamine + Putrescine <=> Spermidine. S-Adenosylmethioninamine + Putrescine <=> 5'-Methylthioadenosine + Spermidine (R01920, EC 2.5.1.16). Catalysed by spermidine synthase: speE (J1899_21135).
